Microbial metabolism in diverse environments - Sphingobium wenxiniae (part 1 of 2)
KEGG pathway sbd01120
Organism: Sphingobium wenxiniae (Prokaryotes > Bacteria > Alphaproteobacteria > Sphingobium)
Genes are placed on KEGG's reference pathway by orthology. The organism may not use every step.
Class: Pathway map

Ectoine biosynthesis, aspartate => ectoine (module M00033, complete in this genome)
1. L-Aspartate <=> 4-Phospho-L-aspartate. ATP + L-Aspartate <=> ADP + 4-Phospho-L-aspartate (R00480, EC 2.7.2.4). Catalysed by aspartate kinase: ATN00_05840, ATN00_18610.
2. 4-Phospho-L-aspartate <=> L-Aspartate 4-semialdehyde. L-Aspartate 4-semialdehyde + Orthophosphate + NADP+ <=> 4-Phospho-L-aspartate + NADPH + H+ (R02291, EC 1.2.1.11). Catalysed by aspartate-semialdehyde dehydrogenase: ATN00_13745.
3. L-Aspartate 4-semialdehyde <=> L-2,4-Diaminobutanoate. L-Glutamate + L-Aspartate 4-semialdehyde <=> 2-Oxoglutarate + L-2,4-Diaminobutanoate (R06977, EC 2.6.1.76). Catalysed by diaminobutyrate-2-oxoglutarate transaminase: ATN00_18625.
4. L-2,4-Diaminobutanoate <=> N(gamma)-Acetyldiaminobutyrate. L-2,4-Diaminobutanoate + Acetyl-CoA <=> N(gamma)-Acetyldiaminobutyrate + CoA (R06978, EC 2.3.1.178). Catalysed by L-2,4-diaminobutyric acid acetyltransferase: ATN00_18630.
5. N(gamma)-Acetyldiaminobutyrate <=> Ectoine. N(gamma)-Acetyldiaminobutyrate <=> H2O + Ectoine (R06979, EC 4.2.1.108). Catalysed by L-ectoine synthase: ATN00_18620.

Pentose phosphate pathway, non-oxidative phase, fructose-6P => ribose-5P (module M00007, complete in this genome)
1. D-Fructose 6-phosphate + D-Glyceraldehyde 3-phosphate <=> D-Erythrose 4-phosphate + D-Xylulose 5-phosphate (R01067, EC 2.2.1.1). Catalysed by transketolase: ATN00_16855.
2. D-Erythrose 4-phosphate + D-Fructose 6-phosphate <=> Sedoheptulose 7-phosphate + D-Glyceraldehyde 3-phosphate. Sedoheptulose 7-phosphate + D-Glyceraldehyde 3-phosphate <=> D-Erythrose 4-phosphate + D-Fructose 6-phosphate (R08575, EC 2.2.1.2). Catalysed by transaldolase: ATN00_08290.
3. Sedoheptulose 7-phosphate + D-Glyceraldehyde 3-phosphate <=> D-Ribose 5-phosphate + D-Xylulose 5-phosphate (R01641, EC 2.2.1.1). Catalysed by transketolase: ATN00_16855.
4. D-Xylulose 5-phosphate <=> D-Ribulose 5-phosphate. D-Ribulose 5-phosphate <=> D-Xylulose 5-phosphate (R01529, EC 5.1.3.1). Catalysed by ribulose-phosphate 3-epimerase: ATN00_02740.
5. D-Ribulose 5-phosphate <=> D-Ribose 5-phosphate. D-Ribose 5-phosphate <=> D-Ribulose 5-phosphate (R01056, EC 5.3.1.6). Catalysed by ribose 5-phosphate isomerase B: ATN00_13315.

Entner-Doudoroff pathway, glucose-6P => glyceraldehyde-3P + pyruvate (module M00008, complete in this genome)
1. beta-D-Glucose 6-phosphate <=> D-Glucono-1,5-lactone 6-phosphate. beta-D-Glucose 6-phosphate + NADP+ <=> D-Glucono-1,5-lactone 6-phosphate + NADPH + H+ (R02736, EC 1.1.1.363, 1.1.1.49). Catalysed by glucose-6-phosphate 1-dehydrogenase: ATN00_11665.
2. D-Glucono-1,5-lactone 6-phosphate <=> 6-Phospho-D-gluconate. D-Glucono-1,5-lactone 6-phosphate + H2O <=> 6-Phospho-D-gluconate (R02035, EC 3.1.1.31). Catalysed by 6-phosphogluconolactonase: ATN00_11690.
3. 6-Phospho-D-gluconate <=> 2-Dehydro-3-deoxy-6-phospho-D-gluconate. 6-Phospho-D-gluconate <=> 2-Dehydro-3-deoxy-6-phospho-D-gluconate + H2O (R02036, EC 4.2.1.12). Catalysed by phosphogluconate dehydratase: ATN00_11670.
4. 2-Dehydro-3-deoxy-6-phospho-D-gluconate <=> D-Glyceraldehyde 3-phosphate + Pyruvate (R05605, EC 4.1.2.14). Catalysed by 2-dehydro-3-deoxyphosphogluconate aldolase / (4S)-4-hydroxy-2-oxoglutarate aldolase: ATN00_11680.

Assimilatory nitrate reduction, nitrate => ammonia (module M00531, complete in this genome)
1. Nitrate <=> Nitrite. Nitrite + Acceptor + H2O <=> Nitrate + Reduced acceptor (R00798, EC 1.7.99.-). Catalysed by assimilatory nitrate reductase catalytic subunit: ATN00_05595.
2. Nitrite <=> Ammonia. Ammonia + 3 NAD+ + 2 H2O <=> Nitrite + 3 NADH + 3 H+ (R00787, EC 1.7.1.4). Catalysed by nitrite reductase [NAD(P)H] small subunit: ATN00_05600; nitrite reductase [NAD(P)H] large subunit: ATN00_05605. Alternatively: Ammonia + 3 NADP+ + 2 H2O <=> Nitrite + 3 NADPH + 3 H+ (R00789, EC 1.7.1.4). Catalysed by nitrite reductase [NAD(P)H] small subunit: ATN00_05600; nitrite reductase [NAD(P)H] large subunit: ATN00_05605.

Phosphate acetyltransferase-acetate kinase pathway, acetyl-CoA => acetate (module M00579, complete in this genome)
1. Acetyl-CoA <=> Acetyl phosphate. Acetyl-CoA + Orthophosphate <=> CoA + Acetyl phosphate (R00230, EC 2.3.1.8). Catalysed by phosphate acetyltransferase: ATN00_14790.
2. Acetyl phosphate <=> Acetate. ATP + Acetate <=> ADP + Acetyl phosphate (R00315, EC 2.7.2.1). Catalysed by acetate kinase: ATN00_14795.

CAM (Crassulacean acid metabolism), dark (module M00168, complete in this genome)
1. Phosphoenolpyruvate + CO2 <=> Oxaloacetate. Orthophosphate + Oxaloacetate <=> H2O + Phosphoenolpyruvate + CO2 (R00345, EC 4.1.1.31). Catalysed by phosphoenolpyruvate carboxylase: ATN00_05675.
2. Oxaloacetate <=> (S)-Malate. (S)-Malate + NAD+ <=> Oxaloacetate + NADH + H+ (R00342, EC 1.1.1.37). Catalysed by malate dehydrogenase: ATN00_19025.

CAM (Crassulacean acid metabolism), light (module M00169, complete in this genome)
1. (S)-Malate <=> Pyruvate + CO2. (S)-Malate + NADP+ <=> Pyruvate + CO2 + NADPH + H+ (R00216, EC 1.1.1.40). Catalysed by malate dehydrogenase (oxaloacetate-decarboxylating)(NADP+): ATN00_03540, ATN00_13390.
2. Pyruvate <=> Phosphoenolpyruvate. ATP + Pyruvate + Orthophosphate <=> AMP + Phosphoenolpyruvate + Diphosphate (R00206, EC 2.7.9.1). Catalysed by pyruvate, orthophosphate dikinase: ATN00_13610.

Reductive pentose phosphate cycle (Calvin cycle) (module M00165, partly present)
1. CO2 + D-Ribulose 1,5-bisphosphate <=> 3-Phospho-D-glycerate. Reaction R00024. No gene is listed for this step.
2. 3-Phospho-D-glycerate <=> 3-Phospho-D-glyceroyl phosphate. ATP + 3-Phospho-D-glycerate <=> ADP + 3-Phospho-D-glyceroyl phosphate (R01512, EC 2.7.2.3). Catalysed by phosphoglycerate kinase: pgk (ATN00_16845).
3. 3-Phospho-D-glyceroyl phosphate <=> D-Glyceraldehyde 3-phosphate. D-Glyceraldehyde 3-phosphate + Orthophosphate + NAD+ <=> 3-Phospho-D-glyceroyl phosphate + NADH + H+ (R01061, EC 1.2.1.12). Catalysed by glyceraldehyde 3-phosphate dehydrogenase (phosphorylating): gapA (ATN00_16850).
4. D-Glyceraldehyde 3-phosphate <=> Glycerone phosphate (R01015, EC 5.3.1.1). Catalysed by triosephosphate isomerase (TIM): ATN00_09110.
5. D-Glyceraldehyde 3-phosphate + Glycerone phosphate <=> D-Fructose 1,6-bisphosphate. D-Fructose 1,6-bisphosphate <=> Glycerone phosphate + D-Glyceraldehyde 3-phosphate (R01068, EC 4.1.2.13). Catalysed by fructose-bisphosphate aldolase, class I: ATN00_16840.
6. D-Fructose 1,6-bisphosphate <=> D-Fructose 6-phosphate. D-Fructose 1,6-bisphosphate + H2O <=> D-Fructose 6-phosphate + Orthophosphate (R00762, EC 3.1.3.11). Catalysed by fructose-1,6-bisphosphatase II / sedoheptulose-1,7-bisphosphatase: glpX (ATN00_00645).
7. D-Fructose 6-phosphate + D-Glyceraldehyde 3-phosphate <=> D-Erythrose 4-phosphate + D-Xylulose 5-phosphate. Reaction R01067 (ATN00_16855), as in step 1 of module M00007.
8. D-Erythrose 4-phosphate + Glycerone phosphate <=> Sedoheptulose 1,7-bisphosphate. Sedoheptulose 1,7-bisphosphate <=> Glycerone phosphate + D-Erythrose 4-phosphate (R01829, EC 4.1.2.13). Catalysed by fructose-bisphosphate aldolase, class I: ATN00_16840.
9. From the product of step 7: D-Erythrose 4-phosphate + D-Fructose 6-phosphate <=> Sedoheptulose 7-phosphate + D-Glyceraldehyde 3-phosphate. Reaction R08575 (ATN00_08290), as in step 2 of module M00007.
10. From the product of step 8: Sedoheptulose 1,7-bisphosphate <=> Sedoheptulose 7-phosphate. Sedoheptulose 1,7-bisphosphate + H2O <=> Sedoheptulose 7-phosphate + Orthophosphate (R01845, EC 3.1.3.11, 3.1.3.37). Catalysed by fructose-1,6-bisphosphatase II / sedoheptulose-1,7-bisphosphatase: glpX.
11. Sedoheptulose 7-phosphate + D-Glyceraldehyde 3-phosphate <=> D-Ribose 5-phosphate + D-Xylulose 5-phosphate. Reaction R01641 (ATN00_16855), as in step 3 of module M00007.
12. D-Ribose 5-phosphate <=> D-Ribulose 5-phosphate. Reaction R01056 (ATN00_13315), as in step 5 of module M00007.
13. From the product of step 11: D-Xylulose 5-phosphate <=> D-Ribulose 5-phosphate. Reaction R01529 (ATN00_02740), as in step 4 of module M00007.
14. D-Ribulose 5-phosphate <=> D-Ribulose 1,5-bisphosphate. Reaction R01523. No gene is listed for this step.

Pentose phosphate pathway (Pentose phosphate cycle) (module M00004, partly present)
1. beta-D-Glucose 6-phosphate <=> D-Glucono-1,5-lactone 6-phosphate. Reaction R02736 (ATN00_11665), as in step 1 of module M00008. Alternatively: beta-D-Glucose 6-phosphate + NAD+ <=> D-Glucono-1,5-lactone 6-phosphate + NADH + H+ (R10907, EC 1.1.1.363). Catalysed by glucose-6-phosphate 1-dehydrogenase: ATN00_11665.
2. D-Glucono-1,5-lactone 6-phosphate <=> 6-Phospho-D-gluconate. Reaction R02035 (ATN00_11690), as in step 2 of module M00008.
3. 6-Phospho-D-gluconate <=> D-Ribulose 5-phosphate. Reaction R01528 or R10221. No gene is listed for this step.
4. D-Ribulose 5-phosphate <=> D-Xylulose 5-phosphate. Reaction R01529 (ATN00_02740), as in step 4 of module M00007.
5. From the product of step 3: D-Ribulose 5-phosphate <=> D-Ribose 5-phosphate. Reaction R01056 (ATN00_13315), as in step 5 of module M00007.
6. D-Ribose 5-phosphate + D-Xylulose 5-phosphate <=> Sedoheptulose 7-phosphate + D-Glyceraldehyde 3-phosphate. Reaction R01641 (ATN00_16855), as in step 3 of module M00007.
7. Sedoheptulose 7-phosphate + D-Glyceraldehyde 3-phosphate <=> D-Erythrose 4-phosphate + D-Fructose 6-phosphate. Reaction R08575 (ATN00_08290), as in step 2 of module M00007.
8. D-Erythrose 4-phosphate + D-Xylulose 5-phosphate <=> D-Fructose 6-phosphate + D-Glyceraldehyde 3-phosphate. Reaction R01067 (ATN00_16855), as in step 1 of module M00007.
9. D-Fructose 6-phosphate <=> alpha-D-Glucose 6-phosphate. alpha-D-Glucose 6-phosphate <=> D-Fructose 6-phosphate (R13199, EC 5.3.1.9). Catalysed by glucose-6-phosphate isomerase: ATN00_13130.
10. alpha-D-Glucose 6-phosphate <=> beta-D-Glucose 6-phosphate (R02739, EC 5.3.1.9). Catalysed by glucose-6-phosphate isomerase: ATN00_13130.

Reductive citrate cycle (Arnon-Buchanan cycle) (module M00173, partly present)
1. Acetyl-CoA <=> Pyruvate. Reaction R01196 or R10866. No gene is listed for this step.
2. Pyruvate <=> Phosphoenolpyruvate. ATP + Pyruvate + H2O <=> AMP + Phosphoenolpyruvate + Orthophosphate (R00199, EC 2.7.9.2). Catalysed by pyruvate, water dikinase: ATN00_15195. Alternatively: Reaction R00206 (ATN00_13610), as in step 2 of module M00169.
3. Phosphoenolpyruvate <=> Oxaloacetate. Reaction R00345 (ATN00_05675), as in step 1 of module M00168.
4. Oxaloacetate <=> (S)-Malate. Reaction R00342 (ATN00_19025), as in step 2 of module M00168.
5. (S)-Malate <=> Fumarate. (S)-Malate <=> Fumarate + H2O (R01082, EC 4.2.1.2). Catalysed by fumarate hydratase, class I: ATN00_06375; fumarate hydratase, class II: ATN00_16400.
6. Fumarate <=> Succinate. Quinone + Succinate <=> Hydroquinone + Fumarate (R02164, EC 1.3.5.1). Catalysed by succinate dehydrogenase flavoprotein subunit: ATN00_18220; succinate dehydrogenase iron-sulfur subunit: ATN00_19040; succinate dehydrogenase cytochrome b subunit: ATN00_18230; succinate dehydrogenase membrane anchor subunit: ATN00_18225.
7. Succinate <=> Succinyl-CoA. ATP + Succinate + CoA <=> ADP + Orthophosphate + Succinyl-CoA (R00405, EC 6.2.1.5). Catalysed by succinyl-CoA synthetase alpha subunit: ATN00_19020; succinyl-CoA synthetase beta subunit: sucC (ATN00_17840).
8. Succinyl-CoA <=> 2-Oxoglutarate. Reaction R01197. No gene is listed for this step.
9. 2-Oxoglutarate <=> Isocitrate. Isocitrate + NADP+ <=> 2-Oxoglutarate + CO2 + NADPH + H+ (R00267, EC 1.1.1.42). Catalysed by isocitrate dehydrogenase: ATN00_08535.
10. Isocitrate <=> cis-Aconitate. Isocitrate <=> cis-Aconitate + H2O (R01900, EC 4.2.1.3). Catalysed by aconitate hydratase: ATN00_10810.
11. cis-Aconitate <=> Citrate. Citrate <=> cis-Aconitate + H2O (R01325, EC 4.2.1.3). Catalysed by aconitate hydratase: ATN00_10810.
12. Citrate <=> (3S)-Citryl-CoA. Reaction R01322. No gene is listed for this step.
13. (3S)-Citryl-CoA <=> Oxaloacetate + Acetyl-CoA. Reaction R00354. No gene is listed for this step.

Ethylmalonyl pathway (module M00373, partly present)
1. Acetyl-CoA <=> Acetoacetyl-CoA. 2 Acetyl-CoA <=> CoA + Acetoacetyl-CoA (R00238, EC 2.3.1.16, 2.3.1.9). Catalysed by acetyl-CoA C-acetyltransferase: ATN00_03190, ATN00_09130, ATN00_11710, ATN00_13155, ATN00_13195, ATN00_13435, ATN00_15030, ATN00_17545, ATN00_20990; acetyl-CoA acyltransferase: ATN00_15545.
2. Acetoacetyl-CoA <=> (R)-3-Hydroxybutanoyl-CoA. (R)-3-Hydroxybutanoyl-CoA + NADP+ <=> Acetoacetyl-CoA + NADPH + H+ (R01977, EC 1.1.1.36). Catalysed by acetoacetyl-CoA reductase: ATN00_18080, ATN00_20995, ATN00_21035.
3. (R)-3-Hydroxybutanoyl-CoA <=> Crotonoyl-CoA. Reaction R03027. No gene is listed for this step.
4. Crotonoyl-CoA <=> (2S)-Ethylmalonyl-CoA. Reaction R09291. No gene is listed for this step.
5. (2S)-Ethylmalonyl-CoA <=> (2R)-Ethylmalonyl-CoA (R09979, EC 5.1.99.1). Catalysed by methylmalonyl-CoA/ethylmalonyl-CoA epimerase: ATN00_13160.
6. (2R)-Ethylmalonyl-CoA <=> (2S)-Methylsuccinyl-CoA. Reaction R09292. No gene is listed for this step.
7. (2S)-Methylsuccinyl-CoA <=> 2-Methylfumaryl-CoA. Reaction R09293. No gene is listed for this step.
8. 2-Methylfumaryl-CoA <=> L-erythro-3-Methylmalyl-CoA. Reaction R05076. No gene is listed for this step.
9. L-erythro-3-Methylmalyl-CoA <=> Propanoyl-CoA + Glyoxylate. Reaction R00934. No gene is listed for this step.
10. Glyoxylate <=> L-Malyl-CoA. Reaction R00473. No gene is listed for this step.
11. L-Malyl-CoA <=> (S)-Malate. L-Malyl-CoA + H2O <=> (S)-Malate + CoA (R10612, EC 3.1.2.30). Catalysed by (3S)-malyl-CoA thioesterase: ATN00_05850.
12. From the product of step 9: Propanoyl-CoA <=> (S)-Methylmalonyl-CoA. ATP + Propanoyl-CoA + HCO3- <=> ADP + Orthophosphate + (S)-Methylmalonyl-CoA (R01859, EC 6.4.1.3). Catalysed by propionyl-CoA carboxylase alpha subunit: ATN00_13175; propionyl-CoA carboxylase beta subunit: ATN00_13150; acetyl-CoA/propionyl-CoA/long-chain acyl-CoA carboxylase, biotin carboxylase, biotin carboxyl carrier protein: ATN00_15560.
13. (S)-Methylmalonyl-CoA <=> (R)-Methylmalonyl-CoA. (R)-Methylmalonyl-CoA <=> (S)-Methylmalonyl-CoA (R02765, EC 5.1.99.1). Catalysed by methylmalonyl-CoA/ethylmalonyl-CoA epimerase: ATN00_13160.
14. (R)-Methylmalonyl-CoA <=> Succinyl-CoA (R00833, EC 5.4.99.2). Catalysed by methylmalonyl-CoA mutase: ATN00_13165.

F420 biosynthesis, archaea (module M00378, partly present)
1. 5-Amino-6-(1-D-ribitylamino)uracil <=> 5-Amino-5-(4-hydroxybenzyl)-6-(D-ribitylimino)-5,6-dihydrouracil. 5-Amino-6-(1-D-ribitylamino)uracil + L-Tyrosine + S-Adenosyl-L-methionine <=> 5-Amino-5-(4-hydroxybenzyl)-6-(D-ribitylimino)-5,6-dihydrouracil + Iminoglycine + L-Methionine + 5'-Deoxyadenosine (R12161, EC 2.5.1.147). Catalysed by FO synthase: fbiC (ATN00_17480).
2. 5-Amino-5-(4-hydroxybenzyl)-6-(D-ribitylimino)-5,6-dihydrouracil <=> 7,8-Didemethyl-8-hydroxy-5-deazariboflavin. 5-Amino-5-(4-hydroxybenzyl)-6-(D-ribitylimino)-5,6-dihydrouracil + S-Adenosyl-L-methionine <=> 7,8-Didemethyl-8-hydroxy-5-deazariboflavin + Ammonia + L-Methionine + 5'-Deoxyadenosine (R12162, EC 4.3.1.32). Catalysed by FO synthase: fbiC.
3. New starting compound: (2S)-2-Phospholactate <=> (2S)-Lactyl-2-diphospho-5'-guanosine. (2S)-2-Phospholactate + GTP <=> (2S)-Lactyl-2-diphospho-5'-guanosine + Diphosphate (R09397, EC 2.7.7.68). Catalysed by 2-phospho-L-lactate/phosphoenolpyruvate guanylyltransferase: ATN00_13430.
4. (2S)-Lactyl-2-diphospho-5'-guanosine + 7,8-Didemethyl-8-hydroxy-5-deazariboflavin <=> Coenzyme F420-0. 7,8-Didemethyl-8-hydroxy-5-deazariboflavin + (2S)-Lactyl-2-diphospho-5'-guanosine <=> Coenzyme F420-0 + GMP (R09398, EC 2.7.8.28). Catalysed by LPPG:FO 2-phospho-L-lactate transferase: ATN00_13425.
5. Coenzyme F420-0 <=> Coenzyme F420-1. Coenzyme F420-0 + GTP + L-Glutamate <=> Coenzyme F420-1 + GDP + Orthophosphate (R09399, EC 6.3.2.31). Catalysed by coenzyme F420-0:L-glutamate ligase / coenzyme F420-1:gamma-L-glutamate ligase: ATN00_13420.
6. Coenzyme F420-1 <=> Coenzyme F420. Coenzyme F420-1 + GTP + L-Glutamate <=> Coenzyme F420 + GDP + Orthophosphate (R09400, EC 6.3.2.34). Catalysed by coenzyme F420-0:L-glutamate ligase / coenzyme F420-1:gamma-L-glutamate ligase: ATN00_13420.

Assimilatory sulfate reduction, sulfate => H2S (module M00176, partly present)
1. Sulfate <=> Adenylyl sulfate. ATP + Sulfate <=> Diphosphate + Adenylyl sulfate (R00529, EC 2.7.7.4). Catalysed by bifunctional enzyme CysN/CysC: ATN00_06840; sulfate adenylyltransferase subunit 2: ATN00_06845.
2. Adenylyl sulfate <=> 3'-Phosphoadenylyl sulfate. ATP + Adenylyl sulfate <=> ADP + 3'-Phosphoadenylyl sulfate (R00509, EC 2.7.1.25). Catalysed by bifunctional enzyme CysN/CysC: ATN00_06840.
3. 3'-Phosphoadenylyl sulfate <=> Sulfite. Thioredoxin + 3'-Phosphoadenylyl sulfate <=> Thioredoxin disulfide + Sulfite + Adenosine 3',5'-bisphosphate (R02021, EC 1.8.4.8). Catalysed by phosphoadenosine phosphosulfate reductase: ATN00_12675.
4. Sulfite <=> Hydrogen sulfide. Hydrogen sulfide + 3 NADP+ + 3 H2O <=> Sulfite + 3 NADPH + 3 H+ (R00858, EC 1.8.1.2). Catalysed by sulfite reductase (NADPH) hemoprotein beta-component: ATN00_12685.

Further reactions
  Acetyl-CoA <=> Malonyl-CoA. ATP + Acetyl-CoA + HCO3- <=> ADP + Orthophosphate + Malonyl-CoA (R00742, EC 6.4.1.2). Catalysed by acetyl-CoA carboxylase, biotin carboxylase subunit: ATN00_19600; acetyl-CoA carboxylase carboxyl transferase subunit alpha: ATN00_08645; acetyl-CoA carboxylase carboxyl transferase subunit beta: ATN00_14085; acetyl-CoA carboxylase biotin carboxyl carrier protein: ATN00_19595; acetyl-CoA/propionyl-CoA/long-chain acyl-CoA carboxylase, biotin carboxylase, biotin carboxyl carrier protein: ATN00_15560.
  3-Hydroxypropionyl-CoA <=> Propenoyl-CoA. 3-Hydroxypropionyl-CoA <=> Propenoyl-CoA + H2O (R03045, EC 4.2.1.17). Catalysed by enoyl-CoA hydratase: ATN00_11735, ATN00_15540; 3-hydroxyacyl-CoA dehydrogenase / enoyl-CoA hydratase / 3-hydroxybutyryl-CoA epimerase: ATN00_11705, ATN00_17540.
  Crotonoyl-CoA <=> (S)-3-Hydroxybutanoyl-CoA. (S)-3-Hydroxybutanoyl-CoA <=> Crotonoyl-CoA + H2O (R03026, EC 4.2.1.17). Catalysed by enoyl-CoA hydratase: ATN00_11735, ATN00_15540; 3-hydroxyacyl-CoA dehydrogenase / enoyl-CoA hydratase / 3-hydroxybutyryl-CoA epimerase: ATN00_11705, ATN00_17540.
  (S)-3-Hydroxybutanoyl-CoA <=> Acetoacetyl-CoA. (S)-3-Hydroxybutanoyl-CoA + NAD+ <=> Acetoacetyl-CoA + NADH + H+ (R01975, EC 1.1.1.35). Catalysed by 3-hydroxyacyl-CoA dehydrogenase / enoyl-CoA hydratase / 3-hydroxybutyryl-CoA epimerase: ATN00_11705, ATN00_17540.
  2-Hydroxymuconate <=> gamma-Oxalocrotonate (R03966, EC 5.3.2.6). Catalysed by 4-oxalocrotonate tautomerase: ATN00_10600.
  2-Hydroxy-5-methyl-cis,cis-muconate <=> 2-Oxo-5-methyl-cis-muconate (R05389, EC 5.3.2.6). Catalysed by 4-oxalocrotonate tautomerase: ATN00_10600.
  Oxaloacetate + Acetyl-CoA <=> Citrate. Citrate + CoA <=> Acetyl-CoA + H2O + Oxaloacetate (R00351, EC 2.3.3.1). Catalysed by citrate synthase: gltA (ATN00_16690).
  Isocitrate <=> Oxalosuccinate. Isocitrate + NADP+ <=> Oxalosuccinate + NADPH + H+ (R01899, EC 1.1.1.42). Catalysed by isocitrate dehydrogenase: ATN00_08535.
  Oxalosuccinate <=> 2-Oxoglutarate. Oxalosuccinate <=> 2-Oxoglutarate + CO2 (R00268, EC 1.1.1.42). Catalysed by isocitrate dehydrogenase: ATN00_08535.
  2-Oxoglutarate <=> L-Glutamate. L-Glutamate + NADP+ + H2O <=> 2-Oxoglutarate + Ammonia + NADPH + H+ (R00248, EC 1.4.1.13, 1.4.1.4). Catalysed by glutamate dehydrogenase (NADP+): ATN00_11875; glutamate synthase (NADPH) large chain: ATN00_01680; glutamate synthase (NADPH) small chain: ATN00_01670.
  5-Oxopentanoate <=> Glutarate. 5-Oxopentanoate + NAD+ + H2O <=> Glutarate + NADH + H+ (R02401, EC 1.2.1.20). Catalysed by succinate-semialdehyde dehydrogenase / glutarate-semialdehyde dehydrogenase: gabD (ATN00_06130).
  Glycine <=> L-Serine. 5,10-Methylenetetrahydrofolate + Glycine + H2O <=> Tetrahydrofolate + L-Serine (R00945, EC 2.1.2.1). Catalysed by glycine hydroxymethyltransferase: glyA (ATN00_13310).
  Hydroxypyruvate <=> D-Glycerate. D-Glycerate + NAD+ <=> Hydroxypyruvate + NADH + H+ (R01388, EC 1.1.1.26). Catalysed by glyoxylate reductase: ATN00_10770.
  2-Phospho-D-glycerate <=> Phosphoenolpyruvate. 2-Phospho-D-glycerate <=> Phosphoenolpyruvate + H2O (R00658, EC 4.2.1.11). Catalysed by enolase 1/2/3: eno (ATN00_16180).
  trans-Cinnamate <=> cis-3-(3-Carboxyethenyl)-3,5-cyclohexadiene-1,2-diol. trans-Cinnamate + Oxygen + NADH + H+ <=> cis-3-(3-Carboxyethenyl)-3,5-cyclohexadiene-1,2-diol + NAD+ (R06783, EC 1.14.12.19). Catalysed by 3-phenylpropionate/trans-cinnamate dioxygenase ferredoxin reductase component: ATN00_11865.
  4-Methylbenzyl alcohol <=> p-Tolualdehyde. 4-Methylbenzyl alcohol + NAD+ <=> p-Tolualdehyde + NADH + H+ (R05282, EC 1.1.1.90). Catalysed by aryl-alcohol dehydrogenase: ATN00_07685.
  2-Methylbenzyl alcohol <=> 2-Methylbenzaldehyde. 2-Methylbenzyl alcohol + NAD+ <=> 2-Methylbenzaldehyde + NADH + H+ (R05348, EC 1.1.1.90). Catalysed by aryl-alcohol dehydrogenase: ATN00_07685.
  3-Methylbenzyl alcohol <=> 3-Methylbenzaldehyde. 3-Methylbenzyl alcohol + NAD+ <=> 3-Methylbenzaldehyde + NADH + H+ (R05347, EC 1.1.1.90). Catalysed by aryl-alcohol dehydrogenase: ATN00_07685.
  2-(1,2-Epoxy-1,2-dihydrophenyl)acetyl-CoA <=> 2-Oxepin-2(3H)-ylideneacetyl-CoA (R09837, EC 5.3.3.18). Catalysed by 2-(1,2-epoxy-1,2-dihydrophenyl)acetyl-CoA isomerase: ATN00_13925, ATN00_15485, ATN00_15550.
  3-Oxo-5,6-dehydrosuberyl-CoA <=> 5-Carboxy-2-pentenoyl-CoA. 3-Oxo-5,6-dehydrosuberyl-CoA + CoA <=> 5-Carboxy-2-pentenoyl-CoA + Acetyl-CoA (R09839, EC 2.3.1.223). Catalysed by 2-(1,2-epoxy-1,2-dihydrophenyl)acetyl-CoA isomerase: ATN00_13925, ATN00_15485, ATN00_15550.
  5-Carboxy-2-pentenoyl-CoA <=> (3S)-3-Hydroxyadipyl-CoA. 5-Carboxy-2-pentenoyl-CoA + H2O <=> (3S)-3-Hydroxyadipyl-CoA (R06942, EC 4.2.1.17). Catalysed by enoyl-CoA hydratase: ATN00_11735, ATN00_15540; 3-hydroxyacyl-CoA dehydrogenase / enoyl-CoA hydratase / 3-hydroxybutyryl-CoA epimerase: ATN00_11705, ATN00_17540.
  (3S)-3-Hydroxyadipyl-CoA <=> 3-Oxoadipyl-CoA. (3S)-3-Hydroxyadipyl-CoA + NAD+ <=> 3-Oxoadipyl-CoA + NADH + H+ (R06941, EC 1.1.1.157, 1.1.1.35). Catalysed by 3-hydroxybutyryl-CoA dehydrogenase: ATN00_04010; 3-hydroxyacyl-CoA dehydrogenase / enoyl-CoA hydratase / 3-hydroxybutyryl-CoA epimerase: ATN00_11705, ATN00_17540.
  3-Oxoadipyl-CoA <=> Succinyl-CoA. Succinyl-CoA + Acetyl-CoA <=> CoA + 3-Oxoadipyl-CoA (R00829, EC 2.3.1.16, 2.3.1.174). Catalysed by acetyl-CoA acyltransferase: ATN00_15545; 3-oxoadipyl-CoA thiolase: ATN00_07705.
  5,10-Methylenetetrahydromethanopterin <=> 5-Methyl-5,6,7,8-tetrahydromethanopterin. 5,10-Methylenetetrahydromethanopterin + Reduced coenzyme F420 <=> 5-Methyl-5,6,7,8-tetrahydromethanopterin + Coenzyme F420 (R04464, EC 1.5.98.2). Catalysed by 5,10-methylenetetrahydromethanopterin reductase: ATN00_17390, ATN00_17485.
  Acetate <=> Acetyl-CoA. ATP + Acetate + CoA <=> AMP + Diphosphate + Acetyl-CoA (R00235, EC 6.2.1.1). Catalysed by acetyl-CoA synthetase: ATN00_04160.
  10-Formyltetrahydrofolate <=> 5,10-Methenyltetrahydrofolate. 5,10-Methenyltetrahydrofolate + H2O <=> 10-Formyltetrahydrofolate + H+ (R01655, EC 3.5.4.9). Catalysed by methylenetetrahydrofolate dehydrogenase (NADP+) / methenyltetrahydrofolate cyclohydrolase: ATN00_07975.
  5,10-Methenyltetrahydrofolate <=> 5,10-Methylenetetrahydrofolate. 5,10-Methylenetetrahydrofolate + NADP+ <=> 5,10-Methenyltetrahydrofolate + NADPH (R01220, EC 1.5.1.5). Catalysed by methylenetetrahydrofolate dehydrogenase (NADP+) / methenyltetrahydrofolate cyclohydrolase: ATN00_07975.
  5,10-Methylenetetrahydrofolate <=> 5-Methyltetrahydrofolate. 5-Methyltetrahydrofolate + NAD+ <=> 5,10-Methylenetetrahydrofolate + NADH + H+ (R07168, EC 1.5.1.54). Catalysed by methylenetetrahydrofolate reductase (NADH): ATN00_18420.
  (2R)-3-Sulfolactate <=> 3-Sulfopyruvate. (2R)-3-Sulfolactate + NAD+ <=> 3-Sulfopyruvate + NADH + H+ (R07136, EC 1.1.1.37). Catalysed by malate dehydrogenase: ATN00_19025.
  2-Hydroxycyclohexane-1-carbonyl-CoA <=> 2-Oxocyclohexane-1-carbonyl-CoA. 2-Hydroxycyclohexane-1-carbonyl-CoA + NAD+ <=> 2-Oxocyclohexane-1-carbonyl-CoA + NADH + H+ (R05582, EC 1.1.1.-). Catalysed by 2-hydroxycyclohexanecarboxyl-CoA dehydrogenase: ATN00_03085, ATN00_17610.
  3-Oxopropanoate <=> Acetyl-CoA. 3-Oxopropanoate + CoA + NAD+ <=> Acetyl-CoA + CO2 + NADH + H+ (R00705, EC 1.2.1.18, 1.2.1.27). Catalysed by malonate-semialdehyde dehydrogenase (acetylating) / methylmalonate-semialdehyde dehydrogenase: ATN00_18045.
  3-Oxopropanoate <=> Acetyl-CoA. 3-Oxopropanoate + CoA + NADP+ <=> Acetyl-CoA + CO2 + NADPH + H+ (R00706, EC 1.2.1.18). Catalysed by malonate-semialdehyde dehydrogenase (acetylating) / methylmalonate-semialdehyde dehydrogenase: ATN00_18045.
  D-Fructose 6-phosphate <=> D-Fructose 1,6-bisphosphate. ATP + D-Fructose 6-phosphate <=> ADP + D-Fructose 1,6-bisphosphate (R00756, EC 2.7.1.11). Catalysed by 6-phosphofructokinase 2: ATN00_15095.
  Oxaloacetate <=> Phosphoenolpyruvate. ATP + Oxaloacetate <=> ADP + Phosphoenolpyruvate + CO2 (R00341, EC 4.1.1.49). Catalysed by phosphoenolpyruvate carboxykinase (ATP): ATN00_05750, ATN00_15015.
  3-(Methylthio)propanoyl-CoA <=> 3-(Methylthio)acryloyl-CoA. 3-(Methylthio)propanoyl-CoA + Acceptor <=> 3-(Methylthio)acryloyl-CoA + Reduced acceptor (R11130, EC 1.3.99.41). Catalysed by 3-(methylsulfanyl)propanoyl-CoA dehydrogenase: ATN00_10585, ATN00_18200.
  Benzyl alcohol <=> Benzaldehyde. Benzyl alcohol + NAD+ <=> Benzaldehyde + NADH + H+ (R01763, EC 1.1.1.90). Catalysed by aryl-alcohol dehydrogenase: ATN00_07685.
  Phthalate <=> cis-4,5-Dihydroxycyclohexa-1(6),2-diene-1,2-dicarboxylate. Phthalate + Oxygen + NADH + H+ <=> cis-4,5-Dihydroxycyclohexa-1(6),2-diene-1,2-dicarboxylate + NAD+ (R03630, EC 1.14.12.7). Catalysed by phthalate 4,5-dioxygenase: ATN00_07605.
  (Z)-But-2-ene-1,2,3-tricarboxylate <=> (2S,3R)-3-Hydroxybutane-1,2,3-tricarboxylate. (2S,3R)-3-Hydroxybutane-1,2,3-tricarboxylate <=> (Z)-But-2-ene-1,2,3-tricarboxylate + H2O (R04425, EC 4.2.1.99). Catalysed by aconitate hydratase A / 2-methylisocitrate dehydratase: ATN00_10810.
  Nitric oxide <=> Nitrous oxide. 2 Nitric oxide + 2 Ferrocytochrome c + 2 H+ <=> Nitrous oxide + 2 Ferricytochrome c + H2O (R00294, EC 1.7.2.5). Catalysed by nitric oxide reductase subunit B: ATN00_01980, ATN00_04850.
  Acetaldehyde <=> Acetate. Acetaldehyde + NAD+ + H2O <=> Acetate + NADH + H+ (R00710, EC 1.2.1.3). Catalysed by aldehyde dehydrogenase (NAD+): ATN00_07585.
  Acetaldehyde <=> Acetate. Acetaldehyde + NADP+ + H2O <=> Acetate + NADPH + H+ (R00711, EC 1.2.1.-). Catalysed by aldehyde dehydrogenase: ATN00_20950.
  Glycolate <=> Glyoxylate. Glycolate + NAD+ <=> Glyoxylate + NADH + H+ (R00717, EC 1.1.1.26). Catalysed by glyoxylate reductase: ATN00_10770.
  Succinate <=> Succinyl-CoA. Succinyl-CoA + Acetate <=> Acetyl-CoA + Succinate (R10343, EC 2.8.3.18). Catalysed by succinyl-CoA:acetate CoA-transferase: ATN00_14495.
  Fumarate + Acetoacetate <=> 4-Fumarylacetoacetate. Acetoacetate + Fumarate <=> 4-Fumarylacetoacetate + H2O (R01364, EC 3.7.1.2). Catalysed by fumarylacetoacetase: ATN00_06425.
  (S)-Malate <=> Glyoxylate. (S)-Malate + CoA <=> Acetyl-CoA + H2O + Glyoxylate (R00472, EC 2.3.3.9). Catalysed by malate synthase: ATN00_13400.
  Pyruvate <=> Phosphoenolpyruvate. ATP + Pyruvate <=> ADP + Phosphoenolpyruvate (R00200, EC 2.7.1.40). Catalysed by pyruvate kinase: ATN00_18270.
  Phosphoenolpyruvate <=> Enolpyruvoyl-2-diphospho-5'-guanosine. Phosphoenolpyruvate + GTP <=> Enolpyruvoyl-2-diphospho-5'-guanosine + Diphosphate (R12646, EC 2.7.7.105). Catalysed by 2-phospho-L-lactate/phosphoenolpyruvate guanylyltransferase: ATN00_13430.
  Enolpyruvoyl-2-diphospho-5'-guanosine + 7,8-Didemethyl-8-hydroxy-5-deazariboflavin <=> Dehydro coenzyme F420-0. Enolpyruvoyl-2-diphospho-5'-guanosine + 7,8-Didemethyl-8-hydroxy-5-deazariboflavin <=> GMP + Dehydro coenzyme F420-0 (R12648, EC 2.7.8.28). Catalysed by LPPG:FO 2-phospho-L-lactate transferase: ATN00_13425.
  Pyruvate <=> Acetyl-CoA. Pyruvate + CoA + NAD+ <=> Acetyl-CoA + CO2 + NADH + H+ (R00209, EC 1.2.1.104). Catalysed by pyruvate dehydrogenase E1 component subunit alpha: ATN00_16170; pyruvate dehydrogenase E1 component subunit beta: ATN00_16165; dihydrolipoyl dehydrogenase: ATN00_14280, ATN00_19005; pyruvate dehydrogenase E2 component (dihydrolipoyllysine-residue acetyltransferase): ATN00_14290.
